# Carbon metabolism - Candidatus Arthromitus sp. SFB-rat-Yit
KEGG pathway asb01200
Organism: Candidatus Arthromitus sp. SFB-rat-Yit (Prokaryotes > Bacteria > Clostridia > Neoarthromitus)
The steps and any description are KEGG's general ones. This genome's genes are matched to them by orthology.
Class: Pathway map

Glycolysis (Embden-Meyerhof pathway), glucose => pyruvate (module M00001, complete in this genome):
(1) alpha-D-Glucose => alpha-D-Glucose 6-phosphate. ATP + alpha-D-Glucose <=> ADP + alpha-D-Glucose 6-phosphate (R01786, EC 2.7.1.2). Catalysed by glucokinase: RATSFB_0221, glk (RATSFB_0653).
(2) alpha-D-Glucose 6-phosphate <=> D-Fructose 6-phosphate (R13199, EC 5.3.1.9). Catalysed by glucose-6-phosphate isomerase: pgi (RATSFB_0927).
(3) D-Fructose 6-phosphate => D-Fructose 1,6-bisphosphate. ATP + D-Fructose 6-phosphate <=> ADP + D-Fructose 1,6-bisphosphate (R00756, EC 2.7.1.11). Catalysed by 6-phosphofructokinase 1: pfkA2 (RATSFB_0084); ATP-dependent phosphofructokinase / diphosphate-dependent phosphofructokinase: RATSFB_1064.
(4) D-Fructose 1,6-bisphosphate <=> Glycerone phosphate + D-Glyceraldehyde 3-phosphate (R01068, EC 4.1.2.13). Catalysed by fructose-bisphosphate aldolase, class II: fbaA (RATSFB_1142).
(5) Glycerone phosphate <=> D-Glyceraldehyde 3-phosphate. D-Glyceraldehyde 3-phosphate <=> Glycerone phosphate (R01015, EC 5.3.1.1). Catalysed by triosephosphate isomerase (TIM): tpiA (RATSFB_0132).
(6) D-Glyceraldehyde 3-phosphate <=> 3-Phospho-D-glyceroyl phosphate. D-Glyceraldehyde 3-phosphate + Orthophosphate + NAD+ <=> 3-Phospho-D-glyceroyl phosphate + NADH + H+ (R01061, EC 1.2.1.12). Catalysed by glyceraldehyde 3-phosphate dehydrogenase (phosphorylating): gap (RATSFB_0130).
(7) 3-Phospho-D-glyceroyl phosphate <=> 3-Phospho-D-glycerate. ATP + 3-Phospho-D-glycerate <=> ADP + 3-Phospho-D-glyceroyl phosphate (R01512, EC 2.7.2.3). Catalysed by phosphoglycerate kinase: pgk (RATSFB_0131).
(8) 3-Phospho-D-glycerate <=> 2-Phospho-D-glycerate. 2-Phospho-D-glycerate <=> 3-Phospho-D-glycerate (R01518, EC 5.4.2.12). Catalysed by 2,3-bisphosphoglycerate-independent phosphoglycerate mutase: gpmI (RATSFB_0133).
(9) 2-Phospho-D-glycerate <=> Phosphoenolpyruvate. 2-Phospho-D-glycerate <=> Phosphoenolpyruvate + H2O (R00658, EC 4.2.1.11). Catalysed by enolase 1/2/3: eno (RATSFB_0134).
(10) Phosphoenolpyruvate => Pyruvate. ATP + Pyruvate <=> ADP + Phosphoenolpyruvate (R00200, EC 2.7.1.40). Catalysed by pyruvate kinase: pyk (RATSFB_0085).

Phosphate acetyltransferase-acetate kinase pathway, acetyl-CoA => acetate (module M00579, complete in this genome):
(1) Acetyl-CoA <=> Acetyl phosphate. Acetyl-CoA + Orthophosphate <=> CoA + Acetyl phosphate (R00230, EC 2.3.1.8). Catalysed by phosphate acetyltransferase: pta (RATSFB_0520).
(2) Acetyl phosphate <=> Acetate. ATP + Acetate <=> ADP + Acetyl phosphate (R00315, EC 2.7.2.1). Catalysed by acetate kinase: ackA (RATSFB_0521).

Pentose phosphate pathway (Pentose phosphate cycle) (module M00004, partly present):
(1) beta-D-Glucose 6-phosphate => D-Glucono-1,5-lactone 6-phosphate. beta-D-Glucose 6-phosphate + NADP+ <=> D-Glucono-1,5-lactone 6-phosphate + NADPH + H+ (R02736, EC 1.1.1.363, 1.1.1.49). Catalysed by glucose-6-phosphate 1-dehydrogenase: zwf (RATSFB_0311). Alternatively: beta-D-Glucose 6-phosphate + NAD+ <=> D-Glucono-1,5-lactone 6-phosphate + NADH + H+ (R10907, EC 1.1.1.363). Catalysed by glucose-6-phosphate 1-dehydrogenase: zwf.
(2) D-Glucono-1,5-lactone 6-phosphate => 6-Phospho-D-gluconate. Reaction R02035. No gene is listed for this step.
(3) 6-Phospho-D-gluconate => D-Ribulose 5-phosphate. 6-Phospho-D-gluconate + NADP+ <=> D-Ribulose 5-phosphate + CO2 + NADPH + H+ (R01528, EC 1.1.1.44). Catalysed by 6-phosphogluconate dehydrogenase: gnd (RATSFB_0310). Alternatively: 6-Phospho-D-gluconate + NAD+ <=> D-Ribulose 5-phosphate + CO2 + NADH + H+ (R10221, EC 1.1.1.343). Catalysed by 6-phosphogluconate dehydrogenase: gnd.
(4) D-Ribulose 5-phosphate <=> D-Xylulose 5-phosphate. Reaction R01529. No gene is listed for this step.
(5) From the product of step 3: D-Ribulose 5-phosphate <=> D-Ribose 5-phosphate. D-Ribose 5-phosphate <=> D-Ribulose 5-phosphate (R01056, EC 5.3.1.6). Catalysed by ribose 5-phosphate isomerase B: rpiB (RATSFB_0492).
(6) D-Ribose 5-phosphate + D-Xylulose 5-phosphate <=> Sedoheptulose 7-phosphate + D-Glyceraldehyde 3-phosphate. Sedoheptulose 7-phosphate + D-Glyceraldehyde 3-phosphate <=> D-Ribose 5-phosphate + D-Xylulose 5-phosphate (R01641, EC 2.2.1.1). Catalysed by transketolase: RATSFB_1300, RATSFB_1301.
(7) Sedoheptulose 7-phosphate + D-Glyceraldehyde 3-phosphate <=> D-Erythrose 4-phosphate + D-Fructose 6-phosphate. Reaction R08575. No gene is listed for this step.
(8) D-Erythrose 4-phosphate + D-Xylulose 5-phosphate <=> D-Fructose 6-phosphate + D-Glyceraldehyde 3-phosphate. D-Fructose 6-phosphate + D-Glyceraldehyde 3-phosphate <=> D-Erythrose 4-phosphate + D-Xylulose 5-phosphate (R01067, EC 2.2.1.1). Catalysed by transketolase: RATSFB_1300, RATSFB_1301.
(9) D-Fructose 6-phosphate <=> alpha-D-Glucose 6-phosphate. Reaction R13199 (pgi), as in step 2 of module M00001.
(10) alpha-D-Glucose 6-phosphate <=> beta-D-Glucose 6-phosphate (R02739, EC 5.3.1.9). Catalysed by glucose-6-phosphate isomerase: pgi.

Further reactions:
Acetyl-CoA => Malonyl-CoA. ATP + Acetyl-CoA + HCO3- <=> ADP + Orthophosphate + Malonyl-CoA (R00742, EC 6.4.1.2). Catalysed by acetyl-CoA carboxylase, biotin carboxylase subunit: RATSFB_0706; acetyl-CoA carboxylase carboxyl transferase subunit alpha: accA (RATSFB_0704); acetyl-CoA carboxylase carboxyl transferase subunit beta: accD (RATSFB_0705); acetyl-CoA carboxylase biotin carboxyl carrier protein: accB (RATSFB_0708).
Acetyl-CoA <=> Pyruvate. 2 Reduced ferredoxin + Acetyl-CoA + CO2 + 2 H+ <=> 2 Oxidized ferredoxin + Pyruvate + CoA (R01196, EC 1.2.7.1, 1.2.7.11). Catalysed by 2-oxoglutarate/2-oxoacid ferredoxin oxidoreductase subunit alpha: RATSFB_1179; 2-oxoglutarate/2-oxoacid ferredoxin oxidoreductase subunit beta: RATSFB_1178; pyruvate-ferredoxin/flavodoxin oxidoreductase: nifJ (RATSFB_0460).
D-Erythrose 4-phosphate + Glycerone phosphate => Sedoheptulose 1,7-bisphosphate. Sedoheptulose 1,7-bisphosphate <=> Glycerone phosphate + D-Erythrose 4-phosphate (R01829, EC 4.1.2.13). Catalysed by fructose-bisphosphate aldolase, class II: fbaA.
Acetyl-CoA <=> Pyruvate. Pyruvate + CoA + Oxidized flavodoxin <=> Acetyl-CoA + CO2 + Reduced flavodoxin (R10866, EC 1.2.8.1). Catalysed by pyruvate-ferredoxin/flavodoxin oxidoreductase: nifJ.
Pyruvate => Phosphoenolpyruvate. ATP + Pyruvate + Orthophosphate <=> AMP + Phosphoenolpyruvate + Diphosphate (R00206, EC 2.7.9.1). Catalysed by pyruvate, orthophosphate dikinase: ppdK (RATSFB_0439).
Succinyl-CoA <=> 2-Oxoglutarate. 2 Reduced ferredoxin + Succinyl-CoA + CO2 + 2 H+ <=> 2 Oxidized ferredoxin + 2-Oxoglutarate + CoA (R01197, EC 1.2.7.11, 1.2.7.3). Catalysed by 2-oxoglutarate/2-oxoacid ferredoxin oxidoreductase subunit alpha: RATSFB_1179; 2-oxoglutarate/2-oxoacid ferredoxin oxidoreductase subunit beta: RATSFB_1178; 2-oxoglutarate ferredoxin oxidoreductase subunit delta: RATSFB_1180; 2-oxoglutarate ferredoxin oxidoreductase subunit gamma: porG (RATSFB_1177).
Hydrogen peroxide => Oxygen. 2 Hydrogen peroxide <=> Oxygen + 2 H2O (R00009, EC 1.11.1.6). Catalysed by catalase: RATSFB_1001.
Glycine => L-Serine. 5,10-Methylenetetrahydrofolate + Glycine + H2O <=> Tetrahydrofolate + L-Serine (R00945, EC 2.1.2.1). Catalysed by glycine hydroxymethyltransferase: glyA (RATSFB_0713).
Hydroxypyruvate => D-Glycerate. D-Glycerate + NAD+ <=> Hydroxypyruvate + NADH + H+ (R01388, EC 1.1.1.29). Catalysed by glycerate dehydrogenase: RATSFB_0888.
10-Formyltetrahydrofolate => 5,10-Methenyltetrahydrofolate. 5,10-Methenyltetrahydrofolate + H2O <=> 10-Formyltetrahydrofolate + H+ (R01655, EC 3.5.4.9). Catalysed by methylenetetrahydrofolate dehydrogenase (NADP+) / methenyltetrahydrofolate cyclohydrolase: folD (RATSFB_0738).
5,10-Methenyltetrahydrofolate => 5,10-Methylenetetrahydrofolate. 5,10-Methylenetetrahydrofolate + NADP+ <=> 5,10-Methenyltetrahydrofolate + NADPH (R01220, EC 1.5.1.5). Catalysed by methylenetetrahydrofolate dehydrogenase (NADP+) / methenyltetrahydrofolate cyclohydrolase: folD.
D-Ribose 5-phosphate <=> 5-Phospho-alpha-D-ribose 1-diphosphate. ATP + D-Ribose 5-phosphate <=> AMP + 5-Phospho-alpha-D-ribose 1-diphosphate (R01049, EC 2.7.6.1). Catalysed by ribose-phosphate pyrophosphokinase: prs (RATSFB_1287).
alpha-D-Glucose 6-phosphate <=> beta-D-Fructose 6-phosphate (R02740, EC 5.3.1.9). Catalysed by glucose-6-phosphate isomerase: pgi.

Modules complete in this genome:
Glycolysis, core module involving three-carbon compounds (M00002)
PRPP biosynthesis, ribose-5P => PRPP (M00005)
Glycolysis (Embden-Meyerhof pathway), glucose => pyruvate (M00001)
Phosphate acetyltransferase-acetate kinase pathway, acetyl-CoA => acetate (M00579)
Pyruvate oxidation, pyruvate => acetyl-CoA (M00307)
